A KEGG organism pathway
Organism: Pseudomonas putida ND6 (Prokaryotes > Bacteria > other Gammaproteobacteria > Pseudomonas)
Derived from the reference map by orthology, which does not show that the pathway is active here.

## Reaction sequence 1
(1) GTP => 2,5-Diamino-6-(5-phospho-D-ribosylamino)pyrimidin-4(3H)-one. GTP + 4 H2O <=> Formate + 2,5-Diamino-6-(5-phospho-D-ribosylamino)pyrimidin-4(3H)-one + 2 Orthophosphate (R00425, EC 3.5.4.25). Catalysed by GTP cyclohydrolase II: YSA_06062; 3,4-dihydroxy 2-butanone 4-phosphate synthase / GTP cyclohydrolase II: YSA_06051, YSA_09281.
(2) 2,5-Diamino-6-(5-phospho-D-ribosylamino)pyrimidin-4(3H)-one => 5-Amino-6-(5'-phosphoribosylamino)uracil. 2,5-Diamino-6-(5-phospho-D-ribosylamino)pyrimidin-4(3H)-one + H2O <=> 5-Amino-6-(5'-phosphoribosylamino)uracil + Ammonia (R03459, EC 3.5.4.26). Catalysed by diaminohydroxyphosphoribosylaminopyrimidine deaminase / 5-amino-6-(5-phosphoribosylamino)uracil reductase: YSA_06049.
(3) 5-Amino-6-(5'-phosphoribosylamino)uracil => 5-Amino-6-(5'-phospho-D-ribitylamino)uracil. 5-Amino-6-(5'-phospho-D-ribitylamino)uracil + NADP+ <=> 5-Amino-6-(5'-phosphoribosylamino)uracil + NADPH + H+ (R03458, EC 1.1.1.193). Catalysed by diaminohydroxyphosphoribosylaminopyrimidine deaminase / 5-amino-6-(5-phosphoribosylamino)uracil reductase: YSA_06049.
(4) 5-Amino-6-(5'-phospho-D-ribitylamino)uracil => 5-Amino-6-(1-D-ribitylamino)uracil. 5-Amino-6-(5'-phospho-D-ribitylamino)uracil + H2O <=> 5-Amino-6-(1-D-ribitylamino)uracil + Orthophosphate (R07280, EC 3.1.3.104). Catalysed by FMN hydrolase / 5-amino-6-(5-phospho-D-ribitylamino)uracil phosphatase: YSA_04592.
(5) New starting compound: D-Ribulose 5-phosphate => L-3,4-Dihydroxybutan-2-one 4-phosphate. D-Ribulose 5-phosphate <=> L-3,4-Dihydroxybutan-2-one 4-phosphate + Formate (R07281, EC 4.1.99.12). Catalysed by 3,4-dihydroxy 2-butanone 4-phosphate synthase: YSA_06072; 3,4-dihydroxy 2-butanone 4-phosphate synthase / GTP cyclohydrolase II: YSA_06051, YSA_09281.
(6) 5-Amino-6-(1-D-ribitylamino)uracil + L-3,4-Dihydroxybutan-2-one 4-phosphate => 6,7-Dimethyl-8-(D-ribityl)lumazine. 5-Amino-6-(1-D-ribitylamino)uracil + L-3,4-Dihydroxybutan-2-one 4-phosphate <=> 6,7-Dimethyl-8-(D-ribityl)lumazine + 2 H2O + Orthophosphate (R04457, EC 2.5.1.78). Catalysed by 6,7-dimethyl-8-ribityllumazine synthase: YSA_06053.
(7) 6,7-Dimethyl-8-(D-ribityl)lumazine => Riboflavin. 2 6,7-Dimethyl-8-(D-ribityl)lumazine <=> Riboflavin + 5-Amino-6-(1-D-ribitylamino)uracil (R00066, EC 2.5.1.9). Catalysed by riboflavin synthase: YSA_06050, YSA_10054.
(8) Riboflavin => FMN. ATP + Riboflavin <=> ADP + FMN (R00549, EC 2.7.1.26). Catalysed by riboflavin kinase / FMN adenylyltransferase: YSA_06256.
(9) FMN => FAD. ATP + FMN <=> Diphosphate + FAD (R00161, EC 2.7.7.2). Catalysed by riboflavin kinase / FMN adenylyltransferase: YSA_06256.

## Further reactions
* FMN => Riboflavin. FMN + H2O <=> Riboflavin + Orthophosphate (R00548, EC 3.1.3.102). Catalysed by FMN hydrolase / 5-amino-6-(5-phospho-D-ribitylamino)uracil phosphatase: YSA_04592.
* Reduced FMN => Dimethylbenzimidazole. Reduced FMN + Oxygen <=> Dimethylbenzimidazole + D-Erythrose 4-phosphate + H2O (R09083, EC 1.13.11.79). Catalysed by 5,6-dimethylbenzimidazole synthase: YSA_02431.
* Dimethylallyl phosphate + Reduced FMN => Prenylated FMNH2. Dimethylallyl phosphate + Reduced FMN <=> Prenylated FMNH2 + Orthophosphate (R11225, EC 2.5.1.129). Catalysed by flavin prenyltransferase: YSA_06125.
* FMN => Reduced FMN. Reduced FMN + NADP+ <=> FMN + NADPH + H+ (R05706, EC 1.5.1.38). Catalysed by FMN reductase: YSA_05460, YSA_09826.
* Dimethylallyl diphosphate => Dimethylallyl phosphate. Dimethylallyl diphosphate + H2O <=> Dimethylallyl phosphate + Orthophosphate (R12896, EC 3.6.1.-). Catalysed by ADP-ribose diphosphatase: YSA_03944.

Name of this pathway: Riboflavin metabolism - Pseudomonas putida ND6
KEGG pathway ppi00740
Class: Metabolism > Metabolism of cofactors and vitamins

## Modules complete in this genome
* Riboflavin biosynthesis, plants and bacteria, GTP => riboflavin/FMN/FAD (M00125)
